Fatty acid metabolism - Zonotrichia albicollis (white-throated sparrow) (part 2 of 2)
KEGG pathway zab01212
Organism: Zonotrichia albicollis (white-throated sparrow) (Eukaryotes > Animals > Birds > Passeriformes)
The steps and any description are KEGG's general ones. This genome's genes are matched to them by orthology.

## beta-Oxidation (module M00087, complete in this genome)
Step 24: 3-Oxohexanoyl-CoA <=> Butanoyl-CoA + Acetyl-CoA. Acetyl-CoA + Butanoyl-CoA <=> CoA + 3-Oxohexanoyl-CoA (R01177, EC 2.3.1.16, 2.3.1.9). Catalysed by acetyl-CoA C-acetyltransferase: ACAT2 (102062706), ACAT1 (102064850); acetyl-CoA acyltransferase 2: ACAA2; acetyl-CoA acyltransferase: HADHB; acetyl-CoA acyltransferase 1: ACAA1.
Step 25: Butanoyl-CoA <=> Crotonoyl-CoA. Butanoyl-CoA + FAD <=> FADH2 + Crotonoyl-CoA (R01175, EC 1.3.3.6, 1.3.8.1, 1.3.8.7). Catalysed by acyl-CoA oxidase: ACOX1, ACOX3; butyryl-CoA dehydrogenase: ACADS; acyl-CoA dehydrogenase: ACADM; short-chain 2-methylacyl-CoA dehydrogenase: ACADSB.
Step 26: Crotonoyl-CoA <=> (S)-3-Hydroxybutanoyl-CoA. (S)-3-Hydroxybutanoyl-CoA <=> Crotonoyl-CoA + H2O (R03026, EC 4.2.1.17). Catalysed by enoyl-CoA hydratase: ECHS1; enoyl-CoA hydratase / 3-hydroxyacyl-CoA dehydrogenase / 3,2-trans-enoyl-CoA isomerase: EHHADH; enoyl-CoA hydratase / long-chain 3-hydroxyacyl-CoA dehydrogenase: HADHA.
Step 27: (S)-3-Hydroxybutanoyl-CoA <=> Acetoacetyl-CoA. (S)-3-Hydroxybutanoyl-CoA + NAD+ <=> Acetoacetyl-CoA + NADH + H+ (R01975, EC 1.1.1.35). Catalysed by 3-hydroxyacyl-CoA dehydrogenase: HADH; enoyl-CoA hydratase / 3-hydroxyacyl-CoA dehydrogenase / 3,2-trans-enoyl-CoA isomerase: EHHADH.
Step 28: Acetoacetyl-CoA <=> Acetyl-CoA. 2 Acetyl-CoA <=> CoA + Acetoacetyl-CoA (R00238, EC 2.3.1.16, 2.3.1.9). Catalysed by acetyl-CoA C-acetyltransferase: ACAT2, ACAT1; acetyl-CoA acyltransferase 2: ACAA2; acetyl-CoA acyltransferase: HADHB; acetyl-CoA acyltransferase 1: ACAA1.

## Fatty acid elongation in mitochondria (module M00085, complete in this genome)
Step 1: Acyl-CoA + Acetyl-CoA => 3-Oxoacyl-CoA. Acyl-CoA + Acetyl-CoA <=> CoA + 3-Oxoacyl-CoA (R00391, EC 2.3.1.16). Catalysed by acetyl-CoA acyltransferase 2: ACAA2; acetyl-CoA acyltransferase: HADHB.
Step 2: 3-Oxoacyl-CoA => (3S)-3-Hydroxyacyl-CoA. (3S)-3-Hydroxyacyl-CoA + NAD+ <=> 3-Oxoacyl-CoA + NADH + H+ (R01778, EC 1.1.1.211, 1.1.1.35). Catalysed by 3-hydroxyacyl-CoA dehydrogenase: HADH; enoyl-CoA hydratase / long-chain 3-hydroxyacyl-CoA dehydrogenase: HADHA.
Step 3: (3S)-3-Hydroxyacyl-CoA => trans-2,3-Dehydroacyl-CoA. (3S)-3-Hydroxyacyl-CoA <=> trans-2,3-Dehydroacyl-CoA + H2O (R02685, EC 4.2.1.17). Catalysed by enoyl-CoA hydratase: ECHS1; enoyl-CoA hydratase / long-chain 3-hydroxyacyl-CoA dehydrogenase: HADHA.
Step 4: trans-2,3-Dehydroacyl-CoA => Acyl-CoA. Acyl-CoA + NADP+ <=> trans-2,3-Dehydroacyl-CoA + NADPH + H+ (R07162, EC 1.3.1.38). Catalysed by mitochondrial enoyl-[acyl-carrier protein] reductase / trans-2-enoyl-CoA reductase: MECR.
Step 5: From the substrate of step 1: Butanoyl-CoA + Acetyl-CoA <=> 3-Oxohexanoyl-CoA. Reaction R01177 (ACAT2, ACAT1, ACAA2, HADHB, ACAA1), as in step 24 of module M00087.
Step 6: 3-Oxohexanoyl-CoA <=> (S)-Hydroxyhexanoyl-CoA. Reaction R04748 (HADH, EHHADH, HADHA), as in step 23 of module M00087.
Step 7: (S)-Hydroxyhexanoyl-CoA <=> trans-Hex-2-enoyl-CoA. Reaction R04749 (ECHS1, EHHADH, HADHA), as in step 22 of module M00087.
Step 8: trans-Hex-2-enoyl-CoA => Hexanoyl-CoA. trans-Hex-2-enoyl-CoA + NADPH + H+ <=> Hexanoyl-CoA + NADP+ (R06985, EC 1.3.1.38). Catalysed by mitochondrial enoyl-[acyl-carrier protein] reductase / trans-2-enoyl-CoA reductase: MECR.
Step 9: Hexanoyl-CoA + Acetyl-CoA <=> 3-Oxooctanoyl-CoA. Reaction R04747 (ACAA2, HADHB, ACAA1), as in step 20 of module M00087.
Step 10: 3-Oxooctanoyl-CoA <=> (S)-3-Hydroxyoctanoyl-CoA. Reaction R04745 (HADH, EHHADH, HADHA), as in step 19 of module M00087.
Step 11: (S)-3-Hydroxyoctanoyl-CoA <=> trans-Oct-2-enoyl-CoA. Reaction R04746 (ECHS1, EHHADH, HADHA), as in step 18 of module M00087.
Step 12: trans-Oct-2-enoyl-CoA => Octanoyl-CoA. Octanoyl-CoA + NADP+ <=> trans-Oct-2-enoyl-CoA + NADPH + H+ (R03776, EC 1.3.1.38). Catalysed by mitochondrial enoyl-[acyl-carrier protein] reductase / trans-2-enoyl-CoA reductase: MECR.
Step 13: Octanoyl-CoA + Acetyl-CoA <=> 3-Oxodecanoyl-CoA. Reaction R03778 (ACAA2, HADHB, ACAA1), as in step 16 of module M00087.
Step 14: 3-Oxodecanoyl-CoA <=> (S)-Hydroxydecanoyl-CoA. Reaction R04743 (HADH, EHHADH, HADHA), as in step 15 of module M00087.
Step 15: (S)-Hydroxydecanoyl-CoA <=> trans-Dec-2-enoyl-CoA. Reaction R04744 (ECHS1, EHHADH, HADHA), as in step 14 of module M00087.
Step 16: trans-Dec-2-enoyl-CoA => Decanoyl-CoA. Decanoyl-CoA + NADP+ <=> trans-Dec-2-enoyl-CoA + NADPH + H+ (R04753, EC 1.3.1.38). Catalysed by mitochondrial enoyl-[acyl-carrier protein] reductase / trans-2-enoyl-CoA reductase: MECR.
Step 17: Decanoyl-CoA + Acetyl-CoA <=> 3-Oxododecanoyl-CoA. Reaction R04742 (ACAA2, HADHB, ACAA1), as in step 12 of module M00087.
Step 18: 3-Oxododecanoyl-CoA <=> (S)-3-Hydroxydodecanoyl-CoA. Reaction R04741 (HADH, EHHADH, HADHA), as in step 11 of module M00087.
Step 19: (S)-3-Hydroxydodecanoyl-CoA <=> 2-trans-Dodecenoyl-CoA. Reaction R04170 (ECHS1, EHHADH, HADHA), as in step 10 of module M00087.
Step 20: 2-trans-Dodecenoyl-CoA => Lauroyl-CoA. Lauroyl-CoA + NADP+ <=> 2-trans-Dodecenoyl-CoA + NADPH + H+ (R03856, EC 1.3.1.38). Catalysed by mitochondrial enoyl-[acyl-carrier protein] reductase / trans-2-enoyl-CoA reductase: MECR.
Step 21: Lauroyl-CoA + Acetyl-CoA <=> 3-Oxotetradecanoyl-CoA. Reaction R03858 (ACAA2, HADHB, ACAA1), as in step 8 of module M00087.
Step 22: 3-Oxotetradecanoyl-CoA <=> (S)-3-Hydroxytetradecanoyl-CoA. Reaction R04739 (HADH, EHHADH, HADHA), as in step 7 of module M00087.
Step 23: (S)-3-Hydroxytetradecanoyl-CoA <=> trans-Tetradec-2-enoyl-CoA. Reaction R04740 (ECHS1, EHHADH, HADHA), as in step 6 of module M00087.
Step 24: trans-Tetradec-2-enoyl-CoA => Tetradecanoyl-CoA. Tetradecanoyl-CoA + NADP+ <=> trans-Tetradec-2-enoyl-CoA + NADPH + H+ (R03989, EC 1.3.1.38). Catalysed by mitochondrial enoyl-[acyl-carrier protein] reductase / trans-2-enoyl-CoA reductase: MECR.
Step 25: Tetradecanoyl-CoA + Acetyl-CoA <=> 3-Oxopalmitoyl-CoA. Reaction R03991 (ACAA2, HADHB, ACAA1), as in step 4 of module M00087.
Step 26: 3-Oxopalmitoyl-CoA <=> (S)-3-Hydroxyhexadecanoyl-CoA. Reaction R04737 (HADH, EHHADH, HADHA), as in step 3 of module M00087.
Step 27: (S)-3-Hydroxyhexadecanoyl-CoA <=> trans-Hexadec-2-enoyl-CoA. Reaction R04738 (ECHS1, EHHADH, HADHA), as in step 2 of module M00087.
Step 28: trans-Hexadec-2-enoyl-CoA => Palmitoyl-CoA. Palmitoyl-CoA + NADP+ <=> trans-Hexadec-2-enoyl-CoA + NADPH + H+ (R01278, EC 1.3.1.38). Catalysed by mitochondrial enoyl-[acyl-carrier protein] reductase / trans-2-enoyl-CoA reductase: MECR.

## beta-Oxidation, peroxisome, VLCFA (module M00861, complete in this genome)
Step 1: (6Z,9Z,12Z,15Z,18Z,21Z)-Tetracosahexaenoyl-CoA => (2E,6Z,9Z,12Z,15Z,18Z,21Z)-Tetracosaheptaenoyl-CoA. (6Z,9Z,12Z,15Z,18Z,21Z)-Tetracosahexaenoyl-CoA + Oxygen <=> (2E,6Z,9Z,12Z,15Z,18Z,21Z)-Tetracosaheptaenoyl-CoA + Hydrogen peroxide (R07934, EC 1.3.3.6). Catalysed by acyl-CoA oxidase: ACOX1, ACOX3.
Step 2: (2E,6Z,9Z,12Z,15Z,18Z,21Z)-Tetracosaheptaenoyl-CoA => (3R,6Z,9Z,12Z,15Z,18Z,21Z)-3-Hydroxytetracosahexaenoyl-CoA. (3R,6Z,9Z,12Z,15Z,18Z,21Z)-3-Hydroxytetracosahexaenoyl-CoA <=> (2E,6Z,9Z,12Z,15Z,18Z,21Z)-Tetracosaheptaenoyl-CoA + H2O (R07935, EC 4.2.1.119). Catalysed by (3R)-3-hydroxyacyl-CoA dehydrogenase / 3a,7a,12a-trihydroxy-5b-cholest-24-enoyl-CoA hydratase / enoyl-CoA hydratase 2: HSD17B4 (102062238).
Step 3: (3R,6Z,9Z,12Z,15Z,18Z,21Z)-3-Hydroxytetracosahexaenoyl-CoA => (6Z,9Z,12Z,15Z,18Z,21Z)-3-Oxotetracosahexaenoyl-CoA. (3R,6Z,9Z,12Z,15Z,18Z,21Z)-3-Hydroxytetracosahexaenoyl-CoA + NAD+ <=> (6Z,9Z,12Z,15Z,18Z,21Z)-3-Oxotetracosahexaenoyl-CoA + NADH + H+ (R07936, EC 1.1.1.-). Catalysed by (3R)-3-hydroxyacyl-CoA dehydrogenase / 3a,7a,12a-trihydroxy-5b-cholest-24-enoyl-CoA hydratase / enoyl-CoA hydratase 2: HSD17B4.
Step 4: (6Z,9Z,12Z,15Z,18Z,21Z)-3-Oxotetracosahexaenoyl-CoA => (4Z,7Z,10Z,13Z,16Z,19Z)-Docosahexaenoyl-CoA. (4Z,7Z,10Z,13Z,16Z,19Z)-Docosahexaenoyl-CoA + Acetyl-CoA <=> CoA + (6Z,9Z,12Z,15Z,18Z,21Z)-3-Oxotetracosahexaenoyl-CoA (R07937, EC 2.3.1.16, 2.3.1.176). Catalysed by acetyl-CoA acyltransferase 1: ACAA1; sterol carrier protein 2: SCP2 (102074760).
Step 5: New starting compound: (6Z,9Z,12Z,15Z,18Z)-Tetracosapentaenoyl-CoA => (2E,6Z,9Z,12Z,15Z,18Z)-Tetracosahexaenoyl-CoA. (6Z,9Z,12Z,15Z,18Z)-Tetracosapentaenoyl-CoA + Oxygen <=> (2E,6Z,9Z,12Z,15Z,18Z)-Tetracosahexaenoyl-CoA + Hydrogen peroxide (R07950, EC 1.3.3.6). Catalysed by acyl-CoA oxidase: ACOX1, ACOX3.
Step 6: (2E,6Z,9Z,12Z,15Z,18Z)-Tetracosahexaenoyl-CoA => (3R,6Z,9Z,12Z,15Z,18Z)-3-Hydroxytetracosapentaenoyl-CoA. (3R,6Z,9Z,12Z,15Z,18Z)-3-Hydroxytetracosapentaenoyl-CoA <=> (2E,6Z,9Z,12Z,15Z,18Z)-Tetracosahexaenoyl-CoA + H2O (R07951, EC 4.2.1.119). Catalysed by (3R)-3-hydroxyacyl-CoA dehydrogenase / 3a,7a,12a-trihydroxy-5b-cholest-24-enoyl-CoA hydratase / enoyl-CoA hydratase 2: HSD17B4.
Step 7: (3R,6Z,9Z,12Z,15Z,18Z)-3-Hydroxytetracosapentaenoyl-CoA => (6Z,9Z,12Z,15Z,18Z)-3-Oxotetracosapentaenoyl-CoA. (3R,6Z,9Z,12Z,15Z,18Z)-3-Hydroxytetracosapentaenoyl-CoA + NAD+ <=> (6Z,9Z,12Z,15Z,18Z)-3-Oxotetracosapentaenoyl-CoA + NADH + H+ (R07952, EC 1.1.1.-). Catalysed by (3R)-3-hydroxyacyl-CoA dehydrogenase / 3a,7a,12a-trihydroxy-5b-cholest-24-enoyl-CoA hydratase / enoyl-CoA hydratase 2: HSD17B4.
Step 8: (6Z,9Z,12Z,15Z,18Z)-3-Oxotetracosapentaenoyl-CoA => (4Z,7Z,10Z,13Z,16Z)-Docosapentaenoyl-CoA. (4Z,7Z,10Z,13Z,16Z)-Docosapentaenoyl-CoA + Acetyl-CoA <=> CoA + (6Z,9Z,12Z,15Z,18Z)-3-Oxotetracosapentaenoyl-CoA (R07953, EC 2.3.1.16, 2.3.1.176). Catalysed by acetyl-CoA acyltransferase 1: ACAA1; sterol carrier protein 2: SCP2.

## Fatty acid biosynthesis, initiation (module M00082, complete in this genome)
Step 1: Acetyl-CoA => Malonyl-CoA. ATP + Acetyl-CoA + HCO3- <=> ADP + Orthophosphate + Malonyl-CoA (R00742, EC 6.4.1.2). Catalysed by acetyl-CoA carboxylase / biotin carboxylase 1: ACACA (102072847).
Step 2: Malonyl-CoA => Malonyl-[acyl-carrier protein]. Malonyl-CoA + Acyl-carrier protein <=> CoA + Malonyl-[acyl-carrier protein] (R01626, EC 2.3.1.39, 2.3.1.85). Catalysed by [acyl-carrier-protein] S-malonyltransferase: MCAT (102073550); fatty acid synthase, animal type: FASN.
Step 3: From the substrate of step 1: Acetyl-CoA => Acetyl-[acyl-carrier protein]. Acetyl-CoA + Acyl-carrier protein <=> CoA + Acetyl-[acyl-carrier protein] (R01624, EC 2.3.1.85). Catalysed by fatty acid synthase, animal type: FASN.
Step 4: Acetyl-[acyl-carrier protein] + Malonyl-[acyl-carrier protein] => Acetoacetyl-[acp]. Reaction R04355 (FASN, OXSM), as in step 1 of module M00083.

## Further reactions
Hexadecanoic acid => Palmitoyl-CoA. ATP + Hexadecanoic acid + CoA <=> AMP + Palmitoyl-CoA + Diphosphate (R01280, EC 6.2.1.3). Catalysed by long-chain-fatty-acid---CoA ligase: ACSL6 (102060919), ACSL4 (102062000), ACSL1 (102062106), ACSL5 (102062822), ACSL3 (102067856); long-chain-fatty-acid---CoA ligase: ACSBG2 (102061069), ACSBG1 (102074158).
Hexadecanoyl-[acp] => Hexadecanoic acid. Hexadecanoyl-[acp] + H2O <=> Acyl-carrier protein + Hexadecanoic acid (R01706, EC 2.3.1.85). Catalysed by fatty acid synthase, animal type: FASN.
Hexadecanoyl-[acp] => 3-Oxostearoyl-[acp]. Hexadecanoyl-[acp] + Malonyl-[acyl-carrier protein] <=> 3-Oxostearoyl-[acp] + Acyl-carrier protein + CO2 (R07762, EC 2.3.1.179, 2.3.1.199). Catalysed by 3-oxoacyl-[acyl-carrier-protein] synthase II: OXSM; elongation of very long chain fatty acids protein 6: ELOVL3 (102066462), ELOVL6 (102074944).
Palmitoyl-CoA => Hexadecanoic acid. Palmitoyl-CoA + H2O <=> CoA + Hexadecanoic acid (R01274, EC 3.1.2.22). Catalysed by palmitoyl-protein thioesterase: PPT1 (102069963).
Palmitoyl-CoA => 3-Oxostearoyl-CoA. Malonyl-CoA + Palmitoyl-CoA <=> 3-Oxostearoyl-CoA + CoA + CO2 (R07758, EC 2.3.1.199). Catalysed by elongation of very long chain fatty acids protein 6: ELOVL3, ELOVL6.
3-Oxostearoyl-CoA => 3-Hydroxyoctadecanoyl-CoA. 3-Oxostearoyl-CoA + NADPH + H+ <=> 3-Hydroxyoctadecanoyl-CoA + NADP+ (R07759, EC 1.1.1.330). Catalysed by 17beta-estradiol 17-dehydrogenase / very-long-chain 3-oxoacyl-CoA reductase: HSD17B12 (102062927).
3-Hydroxyoctadecanoyl-CoA => (2E)-Octadecenoyl-CoA. 3-Hydroxyoctadecanoyl-CoA <=> (2E)-Octadecenoyl-CoA + H2O (R07760, EC 4.2.1.134). Catalysed by very-long-chain (3R)-3-hydroxyacyl-CoA dehydratase: HACD1 (102061253), HACD3 (102068794), HACD2 (102071001), HACD4 (102073592).
(2E)-Octadecenoyl-CoA => Stearoyl-CoA. (2E)-Octadecenoyl-CoA + NADPH + H+ <=> Stearoyl-CoA + NADP+ (R07761, EC 1.3.1.93). Catalysed by very-long-chain enoyl-CoA reductase: TECR (102066769).
Links Stearoyl-CoA and Oleoyl-CoA. Stearoyl-CoA + 2 Ferrocytochrome b5 + Oxygen + 2 H+ <=> Oleoyl-CoA + 2 Ferricytochrome b5 + 2 H2O (R02222, EC 1.14.19.1). Catalysed by stearoyl-CoA desaturase (Delta-9 desaturase): SCD (102063760), SCD5 (102064862).
Linoleoyl-CoA => gamma-Linolenoyl-CoA. Linoleoyl-CoA + 2 Ferrocytochrome b5 + Oxygen + 2 H+ <=> gamma-Linolenoyl-CoA + 2 Ferricytochrome b5 + 2 H2O (R03814, EC 1.14.19.3). Catalysed by acyl-CoA 6-desaturase (Delta-6 desaturase): FADS2 (102066733).
(9Z,12Z,15Z)-Octadecatrienoyl-CoA => (6Z,9Z,12Z,15Z)-Octadecatetraenoyl-CoA. (9Z,12Z,15Z)-Octadecatrienoyl-CoA + 2 Ferrocytochrome b5 + Oxygen + 2 H+ <=> (6Z,9Z,12Z,15Z)-Octadecatetraenoyl-CoA + 2 Ferricytochrome b5 + 2 H2O (R07933, EC 1.14.19.3). Catalysed by acyl-CoA 6-desaturase (Delta-6 desaturase): FADS2.
Oleoyl-CoA => (6Z,9Z)-Octadecadienoyl-CoA. Oleoyl-CoA + 2 Ferrocytochrome b5 + Oxygen + 2 H+ <=> (6Z,9Z)-Octadecadienoyl-CoA + 2 Ferricytochrome b5 + 2 H2O (R12167, EC 1.14.19.3). Catalysed by acyl-CoA 6-desaturase (Delta-6 desaturase): FADS2.
L-Palmitoylcarnitine => Palmitoyl-CoA. Palmitoyl-CoA + L-Carnitine <=> CoA + L-Palmitoylcarnitine (R01923, EC 2.3.1.21). Catalysed by carnitine O-palmitoyltransferase 1, liver isoform: CPT1A (102067942); carnitine O-palmitoyltransferase 2: CPT2 (102061542).
(9Z,12Z,15Z,18Z,21Z)-Tetracosapentaenoyl-CoA => (6Z,9Z,12Z,15Z,18Z,21Z)-Tetracosahexaenoyl-CoA. (9Z,12Z,15Z,18Z,21Z)-Tetracosapentaenoyl-CoA + 2 Ferrocytochrome b5 + Oxygen + 2 H+ <=> (6Z,9Z,12Z,15Z,18Z,21Z)-Tetracosahexaenoyl-CoA + 2 Ferricytochrome b5 + 2 H2O (R11110, EC 1.14.19.3). Catalysed by acyl-CoA 6-desaturase (Delta-6 desaturase): FADS2.
(9Z,12Z,15Z,18Z)-Tetracosatetraenoyl-CoA => (6Z,9Z,12Z,15Z,18Z)-Tetracosapentaenoyl-CoA. (9Z,12Z,15Z,18Z)-Tetracosatetraenoyl-CoA + 2 Ferrocytochrome b5 + Oxygen + 2 H+ <=> (6Z,9Z,12Z,15Z,18Z)-Tetracosapentaenoyl-CoA + 2 Ferricytochrome b5 + 2 H2O (R11111, EC 1.14.19.3). Catalysed by acyl-CoA 6-desaturase (Delta-6 desaturase): FADS2.
Icosenoyl-CoA => (8Z,11Z)-Icosadienoyl-CoA. Icosenoyl-CoA + 2 Ferrocytochrome b5 + Oxygen + 2 H+ <=> (8Z,11Z)-Icosadienoyl-CoA + 2 Ferricytochrome b5 + 2 H2O (R12168, EC 1.14.19.3). Catalysed by acyl-CoA 6-desaturase (Delta-6 desaturase): FADS2.
(8Z,11Z)-Icosadienoyl-CoA => (5Z,8Z,11Z)-Icosatrienoyl-CoA. (8Z,11Z)-Icosadienoyl-CoA + 2 Ferrocytochrome b5 + Oxygen + 2 H+ <=> (5Z,8Z,11Z)-Icosatrienoyl-CoA + 2 Ferricytochrome b5 + 2 H2O (R12169, EC 1.14.19.44). Catalysed by acyl-CoA (8-3)-desaturase (Delta-5 desaturase): 102066550, 102069423, FADS1 (102069595).
(11Z,14Z,17Z)-Icosatrienoyl-CoA => (8Z,11Z,14Z,17Z)-Icosatetraenoyl-CoA. (11Z,14Z,17Z)-Icosatrienoyl-CoA + 2 Ferrocytochrome b5 + Oxygen + 2 H+ <=> (8Z,11Z,14Z,17Z)-Icosatetraenoyl-CoA + 2 Ferricytochrome b5 + 2 H2O (R12170, EC 1.14.19.3). Catalysed by acyl-CoA 6-desaturase (Delta-6 desaturase): FADS2.
(8Z,11Z,14Z,17Z)-Icosatetraenoyl-CoA => (5Z,8Z,11Z,14Z,17Z)-Icosapentaenoyl-CoA. (8Z,11Z,14Z,17Z)-Icosatetraenoyl-CoA + 2 Ferrocytochrome b5 + Oxygen + 2 H+ <=> (5Z,8Z,11Z,14Z,17Z)-Icosapentaenoyl-CoA + 2 Ferricytochrome b5 + 2 H2O (R11060, EC 1.14.19.44). Catalysed by acyl-CoA (8-3)-desaturase (Delta-5 desaturase): 102066550, 102069423, FADS1.
(11Z,14Z)-Icosadienoyl-CoA => 8,11,14-Eicosatrienoyl-CoA. (11Z,14Z)-Icosadienoyl-CoA + 2 Ferrocytochrome b5 + Oxygen + 2 H+ <=> 8,11,14-Eicosatrienoyl-CoA + 2 Ferricytochrome b5 + 2 H2O (R12171, EC 1.14.19.3). Catalysed by acyl-CoA 6-desaturase (Delta-6 desaturase): FADS2.
8,11,14-Eicosatrienoyl-CoA => Arachidonyl-CoA. 8,11,14-Eicosatrienoyl-CoA + 2 Ferrocytochrome b5 + Oxygen + 2 H+ <=> Arachidonyl-CoA + 2 Ferricytochrome b5 + 2 H2O (R11059, EC 1.14.19.44). Catalysed by acyl-CoA (8-3)-desaturase (Delta-5 desaturase): 102066550, 102069423, FADS1.
Malonate => Malonyl-CoA. ATP + Malonate + CoA <=> AMP + Diphosphate + Malonyl-CoA (R12300, EC 6.2.1.76, 6.2.1.-). Catalysed by malonyl-CoA/methylmalonyl-CoA synthetase: ACSF3 (102065548).

## Other genes on the map
ELOVL2 (102072400): elongation of very long chain fatty acids protein 2 [K10205; EC 2.3.1.199]
ELOVL5 (102065705): elongation of very long chain fatty acids protein 5 [K10244; EC 2.3.1.199]
ELOVL1 (102074996): elongation of very long chain fatty acids protein 1 [K10247; EC 2.3.1.199]
ELOVL4 (102068802): elongation of very long chain fatty acids protein 4 isoform X1 [K10249; EC 2.3.1.199]
102073313: elongation of very long chain fatty acids protein 4-like isoform X1 [K10249; EC 2.3.1.199]
ELOVL7 (102067026): elongation of very long chain fatty acids protein 7 [K10250; EC 2.3.1.199]

## Modules complete in this genome
beta-Oxidation, acyl-CoA synthesis (M00086)
Fatty acid elongation in endoplasmic reticulum (M00415)
Fatty acid biosynthesis, initiation (M00082)
Fatty acid biosynthesis, elongation (M00083)
Fatty acid elongation in mitochondria (M00085)
beta-Oxidation (M00087)
beta-Oxidation, peroxisome, VLCFA (M00861)
